metaCyc (sthiele/pyasp): Reactions with no subsystem (part 13 of 16)
Organism: an organism or community that the file does not name
3270 reactions.

2358. MALTODEG-RXN
   a maltodextrin: C18H31O15R1 + a maltodextrin: C18H31O15R1 <-> a maltodextrin: C18H31O15R1 + beta-D-glucose: C6H12O6  (CCO-CYTOSOL)

2359. 2.7.1.63-RXN (_2.7.1.63-RXN)
   beta-D-glucose: C6H12O6 + long chain polyphosphate: H7O16P5 <-> beta-D-glucose-6-phosphate: C6H11O9P + long chain polyphosphate: H7O16P5  (CCO-CYTOSOL)

2360. D-Glucose-6-phosphate phosphohydrolase (GLUCOSE-6-PHOSPHATASE-RXN)
   H2O: H2O + beta-D-glucose-6-phosphate: C6H11O9P <-> phosphate: HO4P + beta-D-glucose: C6H12O6  (CCO-CYTOSOL)

2361. D-Glucose-1-phosphate:D-glucose-1-phosphate 6-phosphotransferase (GLUCOSE-1-PHOSPHATE-PHOSPHODISMUTASE-RXN)
   2 alpha-D-glucose 1-phosphate: C6H11O9P <-> alpha-glucose-1,6-bisphosphate: C6H10O12P2 + beta-D-glucose: C6H12O6  (CCO-CYTOSOL)

2362. D-Glucose-6-phosphate phosphohydrolase (SUGAR-TERMINAL-PHOSPHATASE-RXN)
   H2O: H2O + beta-D-glucose-6-phosphate: C6H11O9P <-> phosphate: HO4P + beta-D-glucose: C6H12O6  (CCO-CYTOSOL)

2363. D-Glucose 6-sulfate sulfohydrolase (GLYCOSULFATASE-RXN)
   H2O: H2O + D-glucose 6-sulfate: C6H11O9S <-> H+: H + sulfate: O4S + beta-D-glucose: C6H12O6  (CCO-CYTOSOL)

2364. 3.2.1.107-RXN (_3.2.1.107-RXN)
   H2O: H2O + a protein-alpha-D-glucosyl-1,2-beta-D-galactosyl-L-hydroxylysine: C19H33N3O13Protein2 <-> a protein-beta-D-galactosyl-L-hydroxylysine: C13H23N3O8Protein2 + beta-D-glucose: C6H12O6  (CCO-CYTOSOL)

2365. 3.2.1.21-RXN (_3.2.1.21-RXN)
   a glucosylated glucose acceptor: C6H11O6R + H2O: H2O <-> a non glucosylated glucose acceptor: R + beta-D-glucose: C6H12O6  (CCO-CYTOSOL)

2366. 3.2.1.3-RXN (_3.2.1.3-RXN)
   glycogen: C24H42O21 + H2O: H2O <-> glycogen: C24H42O21 + beta-D-glucose: C6H12O6  (CCO-CYTOSOL)

2367. 3.2.1.33-RXN (_3.2.1.33-RXN)
   a limit dextrin with short branches: + H2O: H2O <-> a debranched limit dextrin: + beta-D-glucose: C6H12O6  (CCO-CYTOSOL)

2368. 6-PHOSPHO-BETA-GLUCOSIDASE-RXN (_6-PHOSPHO-BETA-GLUCOSIDASE-RXN)
   6-phospho-beta-D-glucosyl-(1,4)-D-glucose: C12H21O14P + H2O: H2O <-> beta-D-glucose: C6H12O6 + beta-D-glucose-6-phosphate: C6H11O9P  (CCO-CYTOSOL)

2369. Cholesteryl-beta-D-glucoside glucohydrolase (STERYL-BETA-GLUCOSIDASE-RXN)
   H2O: H2O + cholesteryl-beta-D-glucoside: C33H56O6 <-> beta-D-glucose: C6H12O6 + cholesterol: C27H46O  (CCO-CYTOSOL)

2370. 4.2.2.13-RXN (_4.2.2.13-RXN)
   linear alpha-glucan: C12H22O11 <-> 1,5-anhydro-D-fructose: C6H10O5 + beta-D-glucose: C6H12O6  (CCO-CYTOSOL)

2371. 4.2.1.110-RXN (_4.2.1.110-RXN)
   1,5-anhydro-D-fructose: C6H10O5 <-> H+: H + 1,5-anhydro-4-deoxy-D-glycero-hex-3-en-2-ulose: C6H7O4 + H2O: H2O  (CCO-CYTOSOL)

2372. 4.2.1.111-RXN (_4.2.1.111-RXN)
   1,5-anhydro-D-fructose: C6H10O5 <-> H+: H + 1,5-anhydro-4-deoxy-D-glycero-hex-3-en-2-ulose: C6H7O4 + H2O: H2O  (CCO-CYTOSOL)

2373. 5.3.3.15-RXN (_5.3.3.15-RXN)
   1,5-anhydro-4-deoxy-D-glycero-hex-3-en-2-ulose: C6H7O4 <-> 1,5-anhydro-4-deoxy-D-glycero-hex-1-en-3-ulose: C6H7O4  (CCO-CYTOSOL)

2374. 13-beta-D-GLUCOSYLOXYDOCOSANOATE-TRANS-GLUCOSE (GLUCOSYLOXYDOCOSANOATE-TRANS-RXN)
   UDP-D-glucose: C15H24N2O17P2 + 13-beta-D-glucosyloxydocosanoate: C28H53O8 <-> H+: H + 13-[O(2')-beta-D-glucopyranosyl-beta-D-glucopyranosyloxy]docosanoate: C34H63O13 + UDP: C9H11N2O12P2  (CCO-CYTOSOL)

2375. UDPglucose:13-hydroxydocosanoate 13-beta-D-glucosyltransferase (HYDROXYDOCOSANOATE-TRANS-RXN)
   UDP-D-glucose: C15H24N2O17P2 + 13-hydroxydocosanoate: C22H43O3 <-> H+: H + 13-beta-D-glucosyloxydocosanoate: C28H53O8 + UDP: C9H11N2O12P2  (CCO-CYTOSOL)

2376. Gal-T (N-ACETYLLACTOSAMINE-SYNTHASE-RXN)
   N-acetyl-beta-D-glucosamine: C8H15NO6 + UDP-D-galactose: C15H22N2O17P2 <-> H+: H + beta-D-galactosyl-1,4-N-acetyl-beta-D-glucosamine: C14H25NO11 + UDP: C9H11N2O12P2  (CCO-CYTOSOL)

2377. glucuronylgalactosylproteoglycan 4-beta-N-acetylgalactosaminyltransferase (RXN-11567)
   beta-D-glucuronosyl-(1->3)-beta-D-galactosyl-(1->3)-beta-D-galactosyl-(1->4)-beta-D-xylosyl-[core protein]: C27H41N2O23Protein2 + UDP-N-acetyl-D-galactosamine: C17H25N3O17P2 <-> alpha-N-acetyl-D-galactosaminyl-(1->4)-beta-D-glucuronosyl-(1->3)-beta-D-galactosyl-(1->3)-beta-D-galactosyl-(1->4)-beta-D-xylosyl-[core protein]: C35H54N3O28Protein2 + H+: H + UDP: C9H11N2O12P2  (CCO-CYTOSOL)

2378. RXN-8354
   UDP-D-glucose: C15H24N2O17P2 + 6-hydroxyflavone: C15H10O3 <-> 6-O-beta-D-glucosyl-6-hydroxyflavone: C21H20O8 + UDP: C9H11N2O12P2 + H+: H  (CCO-CYTOSOL)

2379. RXN-8355
   UDP-D-glucose: C15H24N2O17P2 + 7-hydroxyflavone: C15H10O3 <-> 7-O-beta-D-glucosyl-7-hydroxyflavone: C21H20O8 + UDP: C9H11N2O12P2 + H+: H  (CCO-CYTOSOL)

2380. loliose synthase (RXN-9934)
   UDP-D-galactose: C15H22N2O17P2 + sucrose: C12H22O11 <-> H+: H + UDP: C9H11N2O12P2 + loliose: C18H32O16  (CCO-CYTOSOL)

2381. RXN0-5210
   octyl alpha-D-glucopyranoside: C14H28O6 + UDP-D-galacto-1,4-furanose: C15H22N2O17P2 <-> H+: H + octyl beta-1,6-D-galactofuranosyl-alpha-D-glucopyranoside: C20H38O11 + UDP: C9H11N2O12P2  (CCO-CYTOSOL)

2382. PG-II (RXN0-5405)
   2 N-acetylmuramoyl-L-alanyl-D-glutamyl-meso-2,6-diaminopimelyl-D-alanyl-D-alanine-diphosphoundecaprenyl-N-acetylglucosamine: C95H152N8O28P2 <-> H+: H + a peptidoglycan dimer (meso-diaminopimelate containing): C135H214N16O49P2 + di-trans,poly-cis-undecaprenyl diphosphate: C55H89O7P2  (CCO-CYTOSOL)

2383. peptidoglycan transpeptidase (Gtam-negative bacteria) (RXN-11302)
   a peptidoglycan dimer (meso-diaminopimelate containing): C135H214N16O49P2 + 2 H2O: H2O <-> a peptidoglycan with D,D cross-links (meso-diaminopimelate containing): C203H318N28O87P2 + di-trans,poly-cis-undecaprenyl diphosphate: C55H89O7P2 + 2 D-alanine: C3H7NO2  (CCO-CYTOSOL)

2384. peptidoglycan L,D-transpeptidase (RXN0-5402)
   peptidoglycan tetrapeptide, glycan chain 1: C18H30N5O9R1 + peptidoglycan tetrapeptide, glycan chain 2: C18H30N5O9R2 <-> D-alanine: C3H7NO2 + peptidoglycan DAP-DAP crosslink: C33H53N9O16R1R2  (CCO-CYTOSOL)

2385. 3.4.13.22-RXN (_3.4.13.22-RXN)
   D-alanyl-D-alanine: C6H12N2O3 + H2O: H2O <-> 2 D-alanine: C3H7NO2  (CCO-CYTOSOL)

2386. 3.4.16.4-RXN (_3.4.16.4-RXN)
   a lipid II: C89H144N7O24R12P2 + H2O: H2O <-> a N-acetylglucosamine--N-acetylmuramyl-(tetrapeptide) pyrophosphoryl-undecaprenol: C86H139N6O23R12P2 + D-alanine: C3H7NO2  (CCO-CYTOSOL)

2387. 3.4.17.14-RXN (_3.4.17.14-RXN)
   UDP-N-acetylmuramoyl-L-alanyl-gamma-D-glutamyl-L-lysyl-D-alanyl-D-alanine: C40H62N9O26P2 + H2O: H2O <-> UDP-N-acetylmuramoyl-L-alanyl-gamma-D-glutamyl-L-lysyl-D-alanine: C37H57N8O25P2 + D-alanine: C3H7NO2  (CCO-CYTOSOL)

2388. 2.4.1.129-RXN (_2.4.1.129-RXN)
   a peptidoglycan: C90H146N7O26RP2 + N-acetylmuramoyl-L-alanyl-D-glutamyl-L-lysyl-D-alanyl-D-alanine-diphosphoundecaprenyl-N-acetylglucosamine: C94H153N8O26P2 <-> di-trans,poly-cis-undecaprenyl diphosphate: C55H89O7P2 + a peptidoglycan: C90H146N7O26RP2  (CCO-CYTOSOL)

2389. 3.5.1.28-RXN (_3.5.1.28-RXN)
   a peptidoglycan: C90H146N7O26RP2 + H2O: H2O <-> N-acetylmuramate: C11H18NO8 + a peptide:  (CCO-CYTOSOL)

2390. 3.4.14.12-RXN (_3.4.14.12-RXN)
   a peptide with proline in the third position: <-> a tripeptide with proline at the third position: + a peptide:  (CCO-CYTOSOL)

2391. N-benzoyl-L-alanine-amidohydrolase (ALANINE-CARBOXYPEPTIDASE-RXN)
   a protein L-alanine: C4H6N2O2Protein2 + H2O: H2O <-> L-alanine: C3H7NO2 + a peptide:  (CCO-CYTOSOL)

2392. 3-HYDROXY-KYNURENINASE-RXN (_3-HYDROXY-KYNURENINASE-RXN)
   3-hydroxy-L-kynurenine: C10H12N2O4 + H2O: H2O <-> H+: H + 3-hydroxyanthranilate: C7H6NO3 + L-alanine: C3H7NO2  (CCO-CYTOSOL)

2393. RXN0-279
   3-sulfinoalanine: C3H6NO4S + H2O: H2O <-> H+: H + L-alanine: C3H7NO2 + sulfite: O3S  (CCO-CYTOSOL)

2394. 2.4.2.34-RXN (_2.4.2.34-RXN)
   UDP-L-arabinose: C14H20N2O16P2 + indol-3-yl-acetyl-myo-inositol: C16H19NO7 <-> H+: H + UDP: C9H11N2O12P2 + indole-3-yl-acetyl-myo-inositol L-arabinoside: C21H27NO11  (CCO-CYTOSOL)

2395. 2.4.2.38-RXN (_2.4.2.38-RXN)
   UDP-alpha-D-xylose: C14H20N2O16P2 + N4-{N-acetyl-beta-D-glucosaminyl-(1,2)-alpha-D-mannosyl-(1,3)-[N-acetyl-beta-D-glucosaminyl-(1,2)-alpha-D-mannosyl-(1,6)]-beta-D-mannosyl-(1,4)-N-acetyl-beta-D-glucosaminyl-(1,4)-N-acetyl-beta-D-glucosaminyl}asparagine: C54H90N6O38 <-> H+: H + UDP: C9H11N2O12P2 + N4-{N-acetyl-beta-D-glucosaminyl-(1,2)-alpha-D-mannosyl-(1,3)-[N-acetyl-beta-D-glucosaminyl-(1,2)-alpha-D-mannosyl-(1,6)]-[beta-D-xylosyl-(1,2)]-beta-D-mannosyl-(1,4)-N-acetyl-beta-D-glucosaminyl-(1,4)-N-acetyl-beta-D-glucosaminyl}asparagine: C59H98N6O42  (CCO-CYTOSOL)

2396. 2.5.1.25-RXN (_2.5.1.25-RXN)
   tRNA uridine: C9H10N2O12a tRNA2P2 + S-adenosyl-L-methionine: C15H23N6O5S <-> H+: H + tRNA 3-(3-amino-3-carboxypropyl)-uridine: C13H17N3O14a tRNA2P2 + S-methyl-5'-thioadenosine: C11H15N5O3S  (CCO-CYTOSOL)

2397. 2.5.1.43-RXN (_2.5.1.43-RXN)
   3 S-adenosyl-L-methionine: C15H23N6O5S <-> 3 H+: H + nicotianamine: C12H21N3O6 + 3 S-methyl-5'-thioadenosine: C11H15N5O3S  (CCO-CYTOSOL)

2398. 2.5.1.66-RXN (_2.5.1.66-RXN)
   D-glyceraldehyde-3-phosphate: C3H5O6P + L-arginine: C6H15N4O2 <-> H+: H + L-N2-(2-carboxyethyl)arginine: C9H18N4O4 + phosphate: HO4P  (CCO-CYTOSOL)

2399. 4.1.3.20-RXN (_4.1.3.20-RXN)
   H+: H + phosphoenolpyruvate: C3H2O6P + N-acyl-D-mannosamine 6-phosphate: C7H13NO9RP + H2O: H2O <-> N-acylneuraminate 9-phosphate: C10H17NO12RP + phosphate: HO4P  (CCO-CYTOSOL)

2400. N-acylneuraminate-9-phosphatase (N-ACYLNEURAMINATE-9-PHOSPHATASE-RXN)
   H2O: H2O + N-acylneuraminate 9-phosphate: C10H17NO12RP <-> 2 H+: H + phosphate: HO4P + N-acylneuraminate: C10H16NO9R  (CCO-CYTOSOL)

2401. CMP-N-acetylneuraminate synthase (ACYLNEURAMINATE-CYTIDYLYLTRANSFERASE-RXN)
   H+: H + N-acylneuraminate: C10H16NO9R + CTP: C9H12N3O14P3 <-> a CMP-N-acylneuraminate: C19H28N4O16RP + diphosphate: HO7P2  (CCO-CYTOSOL)

2402. 2.7.7.39-RXN (_2.7.7.39-RXN)
   H+: H + sn-glycerol-3-phosphate: C3H7O6P + CTP: C9H12N3O14P3 <-> CDP-glycerol: C12H19N3O13P2 + diphosphate: HO7P2  (CCO-CYTOSOL)

2403. 2.7.7.40-RXN (_2.7.7.40-RXN)
   H+: H + D-ribitol 5-phosphate: C5H11O8P + CTP: C9H12N3O14P3 <-> CDP-ribitol: C14H23N3O15P2 + diphosphate: HO7P2  (CCO-CYTOSOL)

2404. 2.7.7.44-RXN (_2.7.7.44-RXN)
   H+: H + alpha-D-glucuronate 1-phosphate: C6H8O10P + UTP: C9H11N2O15P3 <-> UDP-D-glucuronate: C15H19N2O18P2 + diphosphate: HO7P2  (CCO-CYTOSOL)

2405. 2.7.7.45-RXN (_2.7.7.45-RXN)
   H+: H + 2 GTP: C10H12N5O14P3 <-> P1,P4-bis(5'-guanosyl) tetraphosphate: C20H24N10O21P4 + diphosphate: HO7P2  (CCO-CYTOSOL)

2406. 2.7.7.46-RXN (_2.7.7.46-RXN)
   a nucleoside triphosphate: C5H8O13RP3 + gentamicin: C21H48N5O7 <-> diphosphate: HO7P2 + 2-nucleotidylgentamicin: C26H51N5O13RP  (CCO-CYTOSOL)

2407. 2.7.7.57-RXN (_2.7.7.57-RXN)
   H+: H + N-methylethanolamine phosphate: C3H9NO4P + CTP: C9H12N3O14P3 <-> CDP-N-methylethanolamine: C12H21N4O11P2 + diphosphate: HO7P2  (CCO-CYTOSOL)

2408. 2.7.7.60-RXN (_2.7.7.60-RXN)
   H+: H + 2-C-methyl-D-erythritol-4-phosphate: C5H11O7P + CTP: C9H12N3O14P3 <-> 4-(cytidine 5'-diphospho)-2-C-methyl-D-erythritol: C14H23N3O14P2 + diphosphate: HO7P2  (CCO-CYTOSOL)

2409. 2.7.7.64-RXN (_2.7.7.64-RXN)
   UTP: C9H11N2O15P3 + a sugar-1-phosphate: <-> diphosphate: HO7P2 + a UDP-sugar:  (CCO-CYTOSOL)

2410. DNA-DIRECTED-DNA-POLYMERASE-RXN
   a 2'-deoxyribonucleoside triphosphate: C5H12O12R1P3 + DNAn: <-> diphosphate: HO7P2 + DNAn:  (CCO-CYTOSOL)

2411. dATP(dGTP)-DNA purinetransferase (DATPDGTP--DNA-PURINE-TRANSFERASE-RXN)
   dATP: C10H12N5O12P3 + depurinated DNA: <-> deoxyribose triphosphate: C5H9O13P3 + DNAn:  (CCO-CYTOSOL)

2412. dATP(dGTP)-DNA purinetransferase (RXN-7910)
   dGTP: C10H12N5O13P3 + depurinated DNA: <-> deoxyribose triphosphate: C5H9O13P3 + DNAn:  (CCO-CYTOSOL)

2413. DNA-NUCLEOTIDYLEXOTRANSFERASE-RXN
   a 2'-deoxyribonucleoside triphosphate: C5H12O12R1P3 + DNAn: <-> diphosphate: HO7P2 + DNAn:  (CCO-CYTOSOL)

2414. RNA-DIRECTED-DNA-POLYMERASE-RXN
   a 2'-deoxyribonucleoside triphosphate: C5H12O12R1P3 + DNAn: <-> diphosphate: HO7P2 + DNAn:  (CCO-CYTOSOL)

2415. 3.1.11.2-RXN (_3.1.11.2-RXN)
   DNAn: <-> DNAn: + a nucleoside monophosphate: C5H8O7RP  (CCO-CYTOSOL)

2416. HIV RNase H (RXN-11143)
   a RNA-DNA hybrid: <-> RNA: + DNAn:  (CCO-CYTOSOL)

2417. 2.7.7.8-RXN (_2.7.7.8-RXN)
   RNA: + phosphate: HO4P <-> RNA: + a nucleoside diphosphate: C5H8O10RP2  (CCO-CYTOSOL)

2418. 2.4.1.242-RXN (_2.4.1.242-RXN)
   an NDP-glucose: C11H21O15R1P2 + a 1,4-alpha-D-glucan: C6H10O5R2 <-> a nucleoside diphosphate: C5H8O10RP2 + a 1,4-alpha-D-glucan: C6H10O5R2  (CCO-CYTOSOL)

2419. 2.7.7.37-RXN (_2.7.7.37-RXN)
   an alpha-D-aldose-1-phosphate: C6H11O9P + a nucleoside diphosphate: C5H8O10RP2 <-> phosphate: HO4P + NDP-aldose: C11H21O15RP2  (CCO-CYTOSOL)

2420. RXN0-5184
   a 1,4-alpha-D-glucan: C6H10O5R2 + phosphate: HO4P <-> a 1,4-alpha-D-glucan: C6H10O5R2 + alpha-D-glucose 1-phosphate: C6H11O9P  (CCO-CYTOSOL)

2421. 3.1.4.51-RXN (_3.1.4.51-RXN)
   H2O: H2O + 6-(D-glucose-1-phospho)-D-mannosylglycoprotein: C40H67N5O31P <-> H+: H + alpha-D-glucose 1-phosphate: C6H11O9P + D-mannosylglycoprotein: C34H57N5O23  (CCO-CYTOSOL)

2422. 2.7.8.19-RXN (_2.7.8.19-RXN)
   UDP-D-glucose: C15H24N2O17P2 + D-mannosylglycoprotein: C34H57N5O23 <-> H+: H + 6-(D-glucose-1-phospho)-D-mannosylglycoprotein: C40H67N5O31P + uridine-5'-phosphate: C9H11N2O9P  (CCO-CYTOSOL)

2423. GST-RXN
   1-chloro-2,4-dinitrobenzene: C6H3N2O4Cl + glutathione: C10H16N3O6S <-> H+: H + 2,4-dinitrophenyl-S-glutathione: C16H18N5O10S + chloride: Cl  (CCO-CYTOSOL)

2424. 3.8.1.7-RXN (_3.8.1.7-RXN)
   H2O: H2O + 4-chlorobenzoyl-coA: C28H35N7O17P3SCl <-> H+: H + chloride: Cl + 4-hydroxybenzoyl-CoA: C28H36N7O18P3S  (CCO-CYTOSOL)

2425. 3.8.1.8-RXN (_3.8.1.8-RXN)
   atrazine: C8H14N5Cl + H2O: H2O <-> H+: H + hydroxyatrazine: C8H15N5O + chloride: Cl  (CCO-CYTOSOL)

2426. 4-CHLOROBENZOATE-DEHALOGENASE-RXN (_4-CHLOROBENZOATE-DEHALOGENASE-RXN)
   H2O: H2O + 4-chlorobenzoate: C7H4O2Cl <-> H+: H + chloride: Cl + 4-hydroxybenzoate: C7H5O3  (CCO-CYTOSOL)

2427. 3-Chloro-L-alanine chloride-lyase (adding thioglycolate) (ALADEHYDCHLORO-RXN)
   3-chloro-D-alanine: C3H6NO2Cl + thioglycolate: C2H3O2S <-> H+: H + S-carboxymethyl-D-cysteine: C5H8NO4S + chloride: Cl  (CCO-CYTOSOL)

2428. 3-chloro-L-alanine chloride-lyase (adding thioglycolate, S-carboxymethyl-L-cysteine-forming) (S-CARBOXYMETHYLCYSTEINE-SYNTHASE-RXN)
   3-chloro-L-alanine: C3H6NO2Cl + thioglycolate: C2H3O2S <-> H+: H + S-Carboxymethyl-L-cysteine: C5H8NO4S + chloride: Cl  (CCO-CYTOSOL)

2429. S-Adenosyl-L-methionine:nocardicin-E (ISONOCARDICIN-SYNTHASE-RXN)
   nocardicin E: C19H16N3O7 + S-adenosyl-L-methionine: C15H23N6O5S <-> H+: H + isonocardicin A: C23H23N4O9 + S-methyl-5'-thioadenosine: C11H15N5O3S  (CCO-CYTOSOL)

2430. Isonocardicin A epimerase (NOCARDICIN-A-EPIMERASE-RXN)
   isonocardicin A: C23H23N4O9 <-> nocardicin A: C23H23N4O9  (CCO-CYTOSOL)

2431. ACL5 (RXN-11190)
   S-adenosyl-L-methioninamine: C14H24N6O3S + spermidine: C7H22N3 <-> S-methyl-5'-thioadenosine: C11H15N5O3S + thermospermine: C10H30N4 + H+: H  (CCO-CYTOSOL)

2432. L-Ornithine(L-lysine):2-oxoglutarate omega-aminotransferase (ORNITHINELYSINE-AMINOTRANSFERASE-RXN)
   L-ornithine: C5H13N2O2 + 2-oxoglutarate: C5H4O5 <-> H+: H + L-glutamate: C5H8NO4 + 3,4-dihydro-2H-pyrrole-2-carboxylate: C5H6NO2 + H2O: H2O  (CCO-CYTOSOL)

2433. S-(4-Bromophenyl)-L-cysteine:2-oxoglutarate aminotransferase (CYSTEINE-CONJUGATE-TRANSAMINASE-RXN)
   2-oxoglutarate: C5H4O5 + S-(4-bromophenyl)-L-cysteine: C9H10NO2SBr <-> L-glutamate: C5H8NO4 + S-(4-bromophenyl)-mercaptopyruvate: C9H6O3SBr  (CCO-CYTOSOL)

2434. amine transaminase (DIAMTRANSAM-RXN)
   an aliphatic alpha,omega-diamine: + 2-oxoglutarate: C5H4O5 <-> L-glutamate: C5H8NO4 + an aliphatic omega-aminoaldehyde:  (CCO-CYTOSOL)

2435. L-3,5,3'-Triiodothyronine:2-oxoglutarate aminotransferase (THYROID-HORMONE-AMINOTRANSFERASE-RXN)
   3,5,3'-triiodo-L-thyronine: C15H12NO4I3 + 2-oxoglutarate: C5H4O5 <-> L-glutamate: C5H8NO4 + 3,5,3'-triiodothyropyruvate: C15H8O5I3  (CCO-CYTOSOL)

2436. 3.4.19.9-RXN (_3.4.19.9-RXN)
   a protein-gamma-glutamate: C5H8NO3Protein <-> L-glutamate: C5H8NO4 + a peptide:  (CCO-CYTOSOL)

2437. 6.3.5.6-RXN (_6.3.5.6-RXN)
   L-glutamine: C5H10N2O3 + L-aspartyl-tRNAAsn: + ATP: C10H13N5O13P3 <-> L-glutamate: C5H8NO4 + L-asparaginyl-tRNAasn: C4H8N2O2tRNAasn + phosphate: HO4P + ADP: C10H12N5O10P2  (CCO-CYTOSOL)

2438. 6.3.5.7-RXN (_6.3.5.7-RXN)
   L-glutamine: C5H10N2O3 + L-glutamyl-tRNAGln: + ATP: C10H13N5O13P3 <-> L-glutamate: C5H8NO4 + L-glutaminyl-tRNAgln: C5H10N2O2tRNAgln + phosphate: HO4P + ADP: C10H12N5O10P2  (CCO-CYTOSOL)

2439. RXN490-3617
   L-glutamine: C5H10N2O3 + L-aspartyl-tRNAasn: + ATP: C10H13N5O13P3 <-> L-glutamate: C5H8NO4 + L-asparaginyl-tRNAasn: C4H8N2O2tRNAasn + phosphate: HO4P + ADP: C10H12N5O10P2  (CCO-CYTOSOL)

2440. FEMOFECP-RXN
   a reduced nitrogenase-reductase: + an oxidized nitrogenase: + 16 ATP: C10H13N5O13P3 <-> an oxidized nitrogenase-reductase: + a reduced nitrogenase: + 16 ADP: C10H12N5O10P2 + 16 phosphate: HO4P  (CCO-CYTOSOL)

2441. FEFDCP-RXN
   8 a reduced ferredoxin: + an oxidized nitrogenase-reductase: <-> 8 an oxidized ferredoxin: + a reduced nitrogenase-reductase:  (CCO-CYTOSOL)

2442. photosystem I (RXN490-3650)
   an oxidized ferredoxin: + 2 e-: <-> a reduced ferredoxin:  (CCO-CYTOSOL)

2443. PNPase (PNP-RXN)
   a purine ribonucleoside: + phosphate: HO4P <-> a purine base: + alpha-D-ribose-1-phosphate: C5H9O8P  (CCO-CYTOSOL)

2444. Py-NPase (PYRIMIDINE-NUCLEOSIDE-PHOSPHORYLASE-RXN)
   a pyrimidine nucleoside: + phosphate: HO4P <-> a pyrimidine base: + alpha-D-ribose-1-phosphate: C5H9O8P  (CCO-CYTOSOL)

2445. N-ribosylpyrimidine nucleosidase (RIBOSYLPYRIMIDINE-NUCLEOSIDASE-RXN)
   a pyrimidine nucleoside: + H2O: H2O <-> D-ribose: C5H10O5 + a pyrimidine base:  (CCO-CYTOSOL)

2446. 1-METHYLADENOSINE-NUCLEOSIDASE-RXN (_1-METHYLADENOSINE-NUCLEOSIDASE-RXN)
   H2O: H2O + 1-methyladenosine: C11H15N5O4 <-> D-ribose: C5H10O5 + 1-methyladenine: C6H7N5  (CCO-CYTOSOL)

2447. UTP:aldose-1-phosphate nucleotidyltransferase (RXN-7381)
   H+: H + beta-L-arabinose 1-phosphate: C5H9O8P + UDP: C9H11N2O12P2 <-> UDP-L-arabinose: C14H20N2O16P2 + phosphate: HO4P  (CCO-CYTOSOL)

2448. TRNA-NUCLEOTIDYLTRANSFERASE-RXN
   phosphate: HO4P <-> a nucleoside diphosphate: C5H8O10RP2  (CCO-CYTOSOL)

2449. 2.9.1.1-RXN (_2.9.1.1-RXN)
   selenophosphate: HO3PSe + L-seryl-tRNAsec: C3H7NO2tRNAsec <-> phosphate: HO4P + L-selenocysteinyl-tRNAsec: C3H6NOtRNAsecSe + H+: H  (CCO-CYTOSOL)

2450. RXN-11629
   geranylgeraniol: C20H34O + CTP: C9H12N3O14P3 <-> H+: H + all-trans-geranyl-geranyl monophosphate: C20H33O4P + CDP: C9H12N3O11P2  (CCO-CYTOSOL)

2451. RXN-11628
   all-trans-geranyl-geranyl monophosphate: C20H33O4P + CTP: C9H12N3O14P3 <-> all-trans-geranyl-geranyl diphosphate: C20H33O7P2 + CDP: C9H12N3O11P2  (CCO-CYTOSOL)

2452. 4.2.3.17-RXN (_4.2.3.17-RXN)
   all-trans-geranyl-geranyl diphosphate: C20H33O7P2 <-> diphosphate: HO7P2 + taxa-4,11-diene: C20H32  (CCO-CYTOSOL)

2453. DNA-DIRECTED-RNA-POLYMERASE-RXN
   a nucleoside triphosphate: C5H8O13RP3 + RNA: <-> diphosphate: HO7P2 + RNA:  (CCO-CYTOSOL)

2454. ATP:L-phenylalanine adenylyltransferase (PHENYLALANINE-ADENYLYLTRANSFERASE-RXN)
   L-phenylalanine: C9H11NO2 + ATP: C10H13N5O13P3 <-> 2 H+: H + N-adenylyl-L-phenylalanine: C19H21N6O8P + diphosphate: HO7P2  (CCO-CYTOSOL)

2455. RNA-DIRECTED-RNA-POLYMERASE-RXN
   RNA: + a nucleoside triphosphate: C5H8O13RP3 <-> RNA: + diphosphate: HO7P2  (CCO-CYTOSOL)

2456. RXN0-5208
   ATP: C10H13N5O13P3 + ATP: C10H13N5O13P3 <-> H+: H + 5',5'''-diadenosine tetraphosphate: C20H24N10O19P4 + diphosphate: HO7P2  (CCO-CYTOSOL)

2457. rxn07846 (RXN0-5359)
   2 GTP: C10H12N5O14P3 <-> cyclic di-3',5'-guanylate: C20H22N10O14P2 + 2 diphosphate: HO7P2  (CCO-CYTOSOL)

2458. cyclic bis(3->5')diguanylate 3-guanylylhydrolase (RXN0-4181)
   cyclic di-3',5'-guanylate: C20H22N10O14P2 + H2O: H2O <-> H+: H + linear dimeric GMP: C20H23N10O15P2  (CCO-CYTOSOL)

2459. ATP:streptomycin 3''-adenylyltransferase (STREPTOMYCIN-3-ADENYLYLTRANSFERASE-RXN)
   streptomycin: C21H42N7O12 + ATP: C10H13N5O13P3 <-> H+: H + 3''-adenylylstreptomycin: C31H53N12O18P + diphosphate: HO7P2  (CCO-CYTOSOL)

2460. phosphatidate cytidylyltransferase (RXN0-5515)
   CTP: C9H12N3O14P3 + a 2,3,4-saturated L-phosphatidate: C11H17O8RR2P <-> diphosphate: HO7P2 + a CDP-2,3,4-saturated-diacylglycerol: C20H29N3O15R2RP2  (CCO-CYTOSOL)

2461. TRNA-ADENYLYLTRANSFERASE-RXN
   a tRNA precursor: + 2 CTP: C9H12N3O14P3 + ATP: C10H13N5O13P3 <-> a tRNA containing a 3' CCA end: + 3 diphosphate: HO7P2  (CCO-CYTOSOL)

2462. -C-C-A pyrophosphorylase (TRNA-CYTIDYLYLTRANSFERASE-RXN)
   a tRNA precursor: + 2 CTP: C9H12N3O14P3 + ATP: C10H13N5O13P3 <-> a tRNA containing a 3' CCA end: + 3 diphosphate: HO7P2  (CCO-CYTOSOL)

2463. PII uridylyl-transferase (URITRANS-RXN)
   a glutamine synthetase PII: + UTP: C9H11N2O15P3 <-> uridylyl-glutamine synthase PII: + diphosphate: HO7P2  (CCO-CYTOSOL)

2464. 2.7.99.1-RXN (_2.7.99.1-RXN)
   a microsomal-membrane protein: + PPPi: O10P3 <-> a phosphorylated microsomal-membrane-protein: + diphosphate: HO7P2  (CCO-CYTOSOL)

2465. bornyl pyrophosphate hydrolase (MONOTERPENYL-PYROPHOSPHATASE-RXN)
   H2O: H2O + a monoterpenyl diphosphate: <-> diphosphate: HO7P2 + a monoterpenol:  (CCO-CYTOSOL)

2466. Prenyl-diphosphate pyrophosphohydrolase (PRENYL-PYROPHOSPHATASE-RXN)
   dimethylallyl diphosphate: C5H9O7P2 + H2O: H2O <-> diphosphate: HO7P2 + prenol: C5H10O  (CCO-CYTOSOL)

2467. 3.6.1.19-RXN (_3.6.1.19-RXN)
   a nucleoside triphosphate: C5H8O13RP3 + H2O: H2O <-> a nucleoside monophosphate: C5H8O7RP + diphosphate: HO7P2  (CCO-CYTOSOL)

2468. Nucleoside triphosphate pyrophosphorylase (datp) (RXN0-384)
   dATP: C10H12N5O12P3 + H2O: H2O <-> H+: H + dAMP: C10H12N5O6P + diphosphate: HO7P2  (CCO-CYTOSOL)

2469. Nucleoside triphosphate pyrophosphorylase (dttp) (RXN0-5107)
   dTTP: C10H13N2O14P3 + H2O: H2O <-> H+: H + dTMP: C10H13N2O8P + diphosphate: HO7P2  (CCO-CYTOSOL)

2470. RXN0-5510
   an mRNA: + H2O: H2O <-> an mRNA with 5'-monophosphate: + diphosphate: HO7P2  (CCO-CYTOSOL)

2471. Triphosphate phosphohydrolase (TRIPHOSPHATASE-RXN)
   H2O: H2O + PPPi: O10P3 <-> phosphate: HO4P + diphosphate: HO7P2  (CCO-CYTOSOL)

2472. 4.2.3.10-RXN (_4.2.3.10-RXN)
   geranyl diphosphate: C10H17O7P2 + H2O: H2O <-> fenchol: C10H18O + diphosphate: HO7P2  (CCO-CYTOSOL)

2473. 4.2.3.11-RXN (_4.2.3.11-RXN)
   geranyl diphosphate: C10H17O7P2 + H2O: H2O <-> sabinene hydrate: C10H18O + diphosphate: HO7P2  (CCO-CYTOSOL)

2474. 4.2.3.14-RXN (_4.2.3.14-RXN)
   geranyl diphosphate: C10H17O7P2 <-> pinene: C10H16 + diphosphate: HO7P2  (CCO-CYTOSOL)

2475. 4.2.3.16-RXN (_4.2.3.16-RXN)
   geranyl diphosphate: C10H17O7P2 <-> (-)-(4S)-limonene: C10H16 + diphosphate: HO7P2  (CCO-CYTOSOL)

2476. 4.2.3.18-RXN (_4.2.3.18-RXN)
   (+)-copalyl diphosphate: C20H33O7P2 <-> diphosphate: HO7P2 + (-)-abietadiene: C20H32  (CCO-CYTOSOL)

2477. 4.2.3.19-RXN (_4.2.3.19-RXN)
   ent-copalyl diphosphate: C20H33O7P2 <-> diphosphate: HO7P2 + ent-kaur-16-ene: C20H32  (CCO-CYTOSOL)

2478. 4.2.3.20-RXN (_4.2.3.20-RXN)
   geranyl diphosphate: C10H17O7P2 <-> (+)-(4R)-limonene: C10H16 + diphosphate: HO7P2  (CCO-CYTOSOL)

2479. 4.2.3.23-RXN (_4.2.3.23-RXN)
   (2E,6E)-farnesyl diphosphate: C15H25O7P2 <-> (+)-(R)-germacrene-A: C15H24 + diphosphate: HO7P2  (CCO-CYTOSOL)

2480. 4.2.3.24-RXN (_4.2.3.24-RXN)
   (2E,6E)-farnesyl diphosphate: C15H25O7P2 <-> amorpha-4,11-diene: C15H24 + diphosphate: HO7P2  (CCO-CYTOSOL)

2481. 4.2.3.25-RXN (_4.2.3.25-RXN)
   geranyl diphosphate: C10H17O7P2 + H2O: H2O <-> (3S)-linalool: C10H18O + diphosphate: HO7P2  (CCO-CYTOSOL)

2482. 4.2.3.26-RXN (_4.2.3.26-RXN)
   geranyl diphosphate: C10H17O7P2 + H2O: H2O <-> (3R)-linalool: C10H18O + diphosphate: HO7P2  (CCO-CYTOSOL)

2483. RXN-8569
   geranyl diphosphate: C10H17O7P2 + H2O: H2O <-> (3R)-linalool: C10H18O + diphosphate: HO7P2  (CCO-CYTOSOL)

2484. 4.2.3.27-RXN (_4.2.3.27-RXN)
   dimethylallyl diphosphate: C5H9O7P2 <-> isoprene: C5H8 + diphosphate: HO7P2  (CCO-CYTOSOL)

2485. 4.2.3.32-RXN (_4.2.3.32-RXN)
   ent-copalyl diphosphate: C20H33O7P2 <-> ent-abieta-8(14),12-diene: C20H32 + diphosphate: HO7P2  (CCO-CYTOSOL)

2486. 4.6.1.11-RXN (_4.6.1.11-RXN)
   (2E,6E)-farnesyl diphosphate: C15H25O7P2 <-> (+)-delta-cadinene: C15H24 + diphosphate: HO7P2  (CCO-CYTOSOL)

2487. RXN-10566
   (2E,6E)-farnesyl diphosphate: C15H25O7P2 <-> diphosphate: HO7P2 + (+)-endo-beta-bergamotene: C15H24  (CCO-CYTOSOL)

2488. elisabethatriene cyclase (RXN-10630)
   all-trans-geranyl-geranyl diphosphate: C20H33O7P2 <-> elisabethatriene: C20H32 + diphosphate: HO7P2  (CCO-CYTOSOL)

2489. 9alpha-copalyl-diphosphate diphosphate-lyase (aphidicolan-16beta-ol-forming) (RXN-10631)
   all-trans-geranyl-geranyl diphosphate: C20H33O7P2 + H2O: H2O <-> aphidicolan-16beta-ol: C20H34O + diphosphate: HO7P2  (CCO-CYTOSOL)

2490. (+)-copalyl-diphosphate diphosphate-lyase (phyllocladan-16alpha-ol-forming) (RXN-10775)
   (+)-copalyl diphosphate: C20H33O7P2 + H2O: H2O <-> phyllocladan-16alpha-ol: C20H34O + diphosphate: HO7P2  (CCO-CYTOSOL)

2491. RXN-5105
   geranyl diphosphate: C10H17O7P2 <-> alpha-thujene: C10H16 + diphosphate: HO7P2  (CCO-CYTOSOL)

2492. RXN-5122
   geranyl diphosphate: C10H17O7P2 <-> (+)-2-carene: C10H16 + diphosphate: HO7P2  (CCO-CYTOSOL)

2493. (2E,6E)-farnesyl-diphosphate diphosphate-lyase (cyclizing, alpha-copaene-forming) (RXN-8416)
   (2E,6E)-farnesyl diphosphate: C15H25O7P2 <-> alpha-copaene: C15H24 + diphosphate: HO7P2  (CCO-CYTOSOL)

2494. RXN-8419
   (2E,6E)-farnesyl diphosphate: C15H25O7P2 <-> isobazzanene: C15H24 + diphosphate: HO7P2  (CCO-CYTOSOL)

2495. RXN-8421
   (2E,6E)-farnesyl diphosphate: C15H25O7P2 <-> (+)-beta-barbatene: C15H24 + diphosphate: HO7P2  (CCO-CYTOSOL)

2496. RXN-8423
   (2E,6E)-farnesyl diphosphate: C15H25O7P2 <-> beta-acoradiene: C15H24 + diphosphate: HO7P2  (CCO-CYTOSOL)

2497. (2E,6E)-farnesyl-diphosphate diphosphate-lyase (zingiberene-forming) (RXN-8425)
   (2E,6E)-farnesyl diphosphate: C15H25O7P2 <-> alpha-zingiberene: C15H24 + diphosphate: HO7P2  (CCO-CYTOSOL)

2498. (-)-alpha-cuprenene synthase (RXN-8426)
   (2E,6E)-farnesyl diphosphate: C15H25O7P2 <-> alpha-cuprenene: C15H24 + diphosphate: HO7P2  (CCO-CYTOSOL)

2499. RXN-8428
   (2E,6E)-farnesyl diphosphate: C15H25O7P2 <-> alpha-chamigrene: C15H24 + diphosphate: HO7P2  (CCO-CYTOSOL)

2500. (2E,6E)-farnesyl diphosphate diphosphate-lyase (cyclizing, beta-sesquiphellandrene-forming) (RXN-8430)
   (2E,6E)-farnesyl diphosphate: C15H25O7P2 <-> beta-sesquiphellandrene: C15H24 + diphosphate: HO7P2  (CCO-CYTOSOL)

2501. RXN-8431
   (2E,6E)-farnesyl diphosphate: C15H25O7P2 <-> delta-cuprenene: C15H24 + diphosphate: HO7P2  (CCO-CYTOSOL)

2502. RXN-8542
   (2E,6E)-farnesyl diphosphate: C15H25O7P2 <-> sibirene: C15H24 + diphosphate: HO7P2  (CCO-CYTOSOL)

2503. RXN-8543
   (2E,6E)-farnesyl diphosphate: C15H25O7P2 <-> alpha-himachalene: C15H24 + diphosphate: HO7P2  (CCO-CYTOSOL)

2504. RXN-8544
   (2E,6E)-farnesyl diphosphate: C15H25O7P2 <-> beta-himachalene: C15H24 + diphosphate: HO7P2  (CCO-CYTOSOL)

2505. RXN-8545
   (2E,6E)-farnesyl diphosphate: C15H25O7P2 <-> gamma-himachalene: C15H24 + diphosphate: HO7P2  (CCO-CYTOSOL)

2506. alpha-terpinene synthase (RXN-8546)
   geranyl diphosphate: C10H17O7P2 <-> alpha-terpinene: C10H16 + diphosphate: HO7P2  (CCO-CYTOSOL)

2507. gamma-terpinene synthase (RXN-8547)
   geranyl diphosphate: C10H17O7P2 <-> gamma-terpinene: C10H16 + diphosphate: HO7P2  (CCO-CYTOSOL)

2508. RXN-8548
   (2E,6E)-farnesyl diphosphate: C15H25O7P2 <-> alpha-cubebene: C15H24 + diphosphate: HO7P2  (CCO-CYTOSOL)

2509. (2E,6E)-farnesyl-diphosphate diphosphate-lyase (cyclizing, beta-copaene-forming) (RXN-8551)
   (2E,6E)-farnesyl diphosphate: C15H25O7P2 <-> beta-copaene: C15H24 + diphosphate: HO7P2  (CCO-CYTOSOL)

2510. RXN-8552
   (2E,6E)-farnesyl diphosphate: C15H25O7P2 <-> germacrene A: C15H24 + diphosphate: HO7P2  (CCO-CYTOSOL)

2511. RXN-8554
   (2E,6E)-farnesyl diphosphate: C15H25O7P2 <-> (Z,E)-germacrene B: C15H24 + diphosphate: HO7P2  (CCO-CYTOSOL)

2512. RXN-8555
   (2E,6E)-farnesyl diphosphate: C15H25O7P2 <-> seli-3,7(11)-diene: C15H24 + diphosphate: HO7P2  (CCO-CYTOSOL)

2513. (2E,6E)-farnesyl-diphosphate diphosphate-lyase (cyclizing, alpha-guaiene-forming) (RXN-8556)
   (2E,6E)-farnesyl diphosphate: C15H25O7P2 <-> alpha-guaiene: C15H24 + diphosphate: HO7P2  (CCO-CYTOSOL)

2514. RXN-8557
   (2E,6E)-farnesyl diphosphate: C15H25O7P2 <-> guaia-6,9-diene: C15H24 + diphosphate: HO7P2  (CCO-CYTOSOL)

2515. RXN-8558
   (2E,6E)-farnesyl diphosphate: C15H25O7P2 <-> longicyclene: C15H24 + diphosphate: HO7P2  (CCO-CYTOSOL)

2516. RXN-8559
   (2E,6E)-farnesyl diphosphate: C15H25O7P2 <-> beta-longipinene: C15H24 + diphosphate: HO7P2  (CCO-CYTOSOL)

2517. RXN-8560
   (2E,6E)-farnesyl diphosphate: C15H25O7P2 <-> beta-gurjunene: C15H24 + diphosphate: HO7P2  (CCO-CYTOSOL)

2518. (+)-alpha-pinene synthase (RXN-8563)
   geranyl diphosphate: C10H17O7P2 <-> (+)-alpha-pinene: C10H16 + diphosphate: HO7P2  (CCO-CYTOSOL)

2519. (+)-beta-pinene synthase (RXN-8564)
   geranyl diphosphate: C10H17O7P2 <-> (+)-beta-pinene: C10H16 + diphosphate: HO7P2  (CCO-CYTOSOL)

2520. RXN-8571
   (2E,6E)-farnesyl diphosphate: C15H25O7P2 + H2O: H2O <-> longiborneol: C15H26O + diphosphate: HO7P2  (CCO-CYTOSOL)

2521. RXN-8573
   (2E,6E)-farnesyl diphosphate: C15H25O7P2 <-> cyclosativene: C15H24 + diphosphate: HO7P2  (CCO-CYTOSOL)

2522. rxn12057 (RXN-8575)
   geranyl diphosphate: C10H17O7P2 <-> (-)-3-carene: C10H16 + diphosphate: HO7P2  (CCO-CYTOSOL)

2523. RXN-8577
   geranyl diphosphate: C10H17O7P2 <-> (-)-2-carene: C10H16 + diphosphate: HO7P2  (CCO-CYTOSOL)

2524. (-)-alpha-cedrene synthase (RXN-8585)
   (2E,6E)-farnesyl diphosphate: C15H25O7P2 <-> alpha-cedrene: C15H24 + diphosphate: HO7P2  (CCO-CYTOSOL)

2525. RXN-8586
   (2E,6E)-farnesyl diphosphate: C15H25O7P2 <-> beta-cedrene: C15H24 + diphosphate: HO7P2  (CCO-CYTOSOL)

2526. (+)-gamma-cadinene synthase (RXN-8588)
   (2E,6E)-farnesyl diphosphate: C15H25O7P2 <-> (+)-gamma-cadinene: C15H24 + diphosphate: HO7P2  (CCO-CYTOSOL)

2527. RXN-8589
   (2E,6E)-farnesyl diphosphate: C15H25O7P2 <-> (+)-alpha-cadinene: C15H24 + diphosphate: HO7P2  (CCO-CYTOSOL)

2528. RXN-8590
   (2E,6E)-farnesyl diphosphate: C15H25O7P2 <-> (+)-beta-cadinene: C15H24 + diphosphate: HO7P2  (CCO-CYTOSOL)

2529. RXN-8591
   (2E,6E)-farnesyl diphosphate: C15H25O7P2 <-> (+)-gamma-amorphene: C15H24 + diphosphate: HO7P2  (CCO-CYTOSOL)

2530. (2E,6E)-farnesyl-diphosphate diphosphate-lyase (cyclizing, gamma-muurolene-forming) (RXN-8592)
   (2E,6E)-farnesyl diphosphate: C15H25O7P2 <-> (+)-gamma-muurolene: C15H24 + diphosphate: HO7P2  (CCO-CYTOSOL)

2531. RXN-8593
   (2E,6E)-farnesyl diphosphate: C15H25O7P2 <-> (+)-gamma-bulgarene: C15H24 + diphosphate: HO7P2  (CCO-CYTOSOL)

2532. RXN-8594
   (2E,6E)-farnesyl diphosphate: C15H25O7P2 <-> (+)-delta-amorphene: C15H24 + diphosphate: HO7P2  (CCO-CYTOSOL)

2533. RXN-8595
   (2E,6E)-farnesyl diphosphate: C15H25O7P2 <-> (+)-beta-amorphene: C15H24 + diphosphate: HO7P2  (CCO-CYTOSOL)

2534. RXN-8597
   (2E,6E)-farnesyl diphosphate: C15H25O7P2 <-> (+)-beta-bulgarene: C15H24 + diphosphate: HO7P2  (CCO-CYTOSOL)

2535. RXN-8598
   (2E,6E)-farnesyl diphosphate: C15H25O7P2 <-> (+)-alpha-amorphene: C15H24 + diphosphate: HO7P2  (CCO-CYTOSOL)

2536. (2E,6E)-farnesyl-diphosphate diphosphate-lyase (cyclizing, alpha-muurolene-forming) (RXN-8599)
   (2E,6E)-farnesyl diphosphate: C15H25O7P2 <-> (+)-alpha-muurolene: C15H24 + diphosphate: HO7P2  (CCO-CYTOSOL)

2537. RXN-8600
   (2E,6E)-farnesyl diphosphate: C15H25O7P2 <-> (+)-alpha-bulgarene: C15H24 + diphosphate: HO7P2  (CCO-CYTOSOL)

2538. (+)-sativene synthase (RXN-8601)
   (2E,6E)-farnesyl diphosphate: C15H25O7P2 <-> sativene: C15H24 + diphosphate: HO7P2  (CCO-CYTOSOL)

2539. RXN-8602
   (2E,6E)-farnesyl diphosphate: C15H25O7P2 <-> beta-ylangene: C15H24 + diphosphate: HO7P2  (CCO-CYTOSOL)

2540. RXN-8603
   (2E,6E)-farnesyl diphosphate: C15H25O7P2 <-> alpha-ylangene: C15H24 + diphosphate: HO7P2  (CCO-CYTOSOL)

2541. RXN-8605
   (2E,6E)-farnesyl diphosphate: C15H25O7P2 <-> 2 H+: H + nootkatene: C15H22 + diphosphate: HO7P2  (CCO-CYTOSOL)

2542. RXN-8606
   (2E,6E)-farnesyl diphosphate: C15H25O7P2 <-> (-)-cyperene: C15H24 + diphosphate: HO7P2  (CCO-CYTOSOL)

2543. RXN-8607
   (2E,6E)-farnesyl diphosphate: C15H25O7P2 <-> rotundene: C15H24 + diphosphate: HO7P2  (CCO-CYTOSOL)

2544. RXN-8610
   (2E,6E)-farnesyl diphosphate: C15H25O7P2 <-> 4 H+: H + gamma-calacorene: C15H20 + diphosphate: HO7P2  (CCO-CYTOSOL)

2545. RXN-8611
   (2E,6E)-farnesyl diphosphate: C15H25O7P2 <-> 6 H+: H + cadalene: C15H18 + diphosphate: HO7P2  (CCO-CYTOSOL)

2546. sesquisabinene synthase (RXN-8622)
   (2E,6E)-farnesyl diphosphate: C15H25O7P2 <-> sesquisabinene: C15H24 + diphosphate: HO7P2  (CCO-CYTOSOL)

2547. PMD synthase (RXN-9299)
   ent-copalyl diphosphate: C20H33O7P2 <-> ent-pimara--9(11),15-diene: C20H32 + diphosphate: HO7P2  (CCO-CYTOSOL)

2548. CTP pyriphosphate-lyase (cyclizing) (CYTIDYLATE-CYCLASE-RXN)
   CTP: C9H12N3O14P3 <-> diphosphate: HO7P2 + 3',5'-cyclic CMP: C9H11N3O7P  (CCO-CYTOSOL)

2549. 2.8.1.5-RXN (_2.8.1.5-RXN)
   thiosulfate: HO3S2 + dithioerythritol: C4H10O2S2 <-> sulfite: O3S + 4,5-cis-dihydroxy-1,2-dithiacyclohexane: C4H8O2S2 + hydrogen sulfide: H2S + H+: H  (CCO-CYTOSOL)

2550. RXN0-6385
   a reduced thioredoxin: + thiosulfate: HO3S2 <-> an oxidized thioredoxin: + sulfite: O3S + hydrogen sulfide: H2S  (CCO-CYTOSOL)

2551. 2.8.2.26-RXN (_2.8.2.26-RXN)
   quercetin 3-sulfate: C15H8O10S + phosphoadenosine-5'-phosphosulfate: C10H11N5O13P2S <-> adenosine 3',5'-bisphosphate: C10H11N5O10P2 + H+: H + quercetin-3,3'-bissulfate: C15H7O13S2  (CCO-CYTOSOL)

2552. 2.8.2.27-RXN (_2.8.2.27-RXN)
   quercetin 3-sulfate: C15H8O10S + phosphoadenosine-5'-phosphosulfate: C10H11N5O13P2S <-> adenosine 3',5'-bisphosphate: C10H11N5O10P2 + H+: H + quercetin-3,4'-bissulfate: C15H7O13S2  (CCO-CYTOSOL)

2553. 2.8.2.31-RXN (_2.8.2.31-RXN)
   phosphoadenosine-5'-phosphosulfate: C10H11N5O13P2S + 5-alpha-cholan-3-alpha,7-alpha,12-alpha,24 tetrol: C24H42O4 <-> adenosine 3',5'-bisphosphate: C10H11N5O10P2 + H+: H + 5-alpha-cholan-3-alpha,7 alpha,12-alpha-triol 24-sulfate: C24H41O7S  (CCO-CYTOSOL)

2554. 2.8.2.32-RXN (_2.8.2.32-RXN)
   phosphoadenosine-5'-phosphosulfate: C10H11N5O13P2S + 5-beta-scymnol: C27H48O6 <-> adenosine 3',5'-bisphosphate: C10H11N5O10P2 + H+: H + 5-beta-scymnol sulfate: C27H47O9S  (CCO-CYTOSOL)

2555. 2.8.2.34-RXN (_2.8.2.34-RXN)
   phosphoadenosine-5'-phosphosulfate: C10H11N5O13P2S + glycochenodeoxycholate: C26H42NO5 <-> adenosine 3',5'-bisphosphate: C10H11N5O10P2 + H+: H + glycochenodeoxycholate 7-sulfate: C26H41NO8S  (CCO-CYTOSOL)

2556. 2.8.2.7-RXN (_2.8.2.7-RXN)
   UDP-N-acetyl-D-galactosamine 4-sulfate: C17H24N3O20P2S + phosphoadenosine-5'-phosphosulfate: C10H11N5O13P2S <-> adenosine 3',5'-bisphosphate: C10H11N5O10P2 + H+: H + UDP-N-acetyl-D-galactosamine 4,6-bissulfate: C17H23N3O23P2S2  (CCO-CYTOSOL)

2557. 3'-Phosphoadenylylsulfate:taurolithocholate sulfotransferase (BILE-SALT-SULFOTRANSFERASE-RXN)
   taurolithocholate: C26H44NO5S + phosphoadenosine-5'-phosphosulfate: C10H11N5O13P2S <-> adenosine 3',5'-bisphosphate: C10H11N5O10P2 + H+: H + taurolithocholate sulfate: C26H43NO8S2  (CCO-CYTOSOL)

2558. 3'-Phosphoadenylylsulfate:choline sulfotransferase (CHOLINE-SULFOTRANSFERASE-RXN)
   choline: C5H14NO + phosphoadenosine-5'-phosphosulfate: C10H11N5O13P2S <-> adenosine 3',5'-bisphosphate: C10H11N5O10P2 + H+: H + choline sulfate: C5H13NO4S  (CCO-CYTOSOL)

2559. 3'-Phosphoadenylylsulfate:cortisol 21-sulfotransferase (CORTISOL-SULFOTRANSFERASE-RXN)
   cortisol: C21H30O5 + phosphoadenosine-5'-phosphosulfate: C10H11N5O13P2S <-> adenosine 3',5'-bisphosphate: C10H11N5O10P2 + H+: H + cortisol 21-sulfate: C21H29O8S  (CCO-CYTOSOL)

2560. 3'-Phosphoadenylylsulfate:galactosylsphingosine sulfotransferase (PSYCHOSINE-SULFOTRANSFERASE-RXN)
   psychosine: C24H48NO7 + phosphoadenosine-5'-phosphosulfate: C10H11N5O13P2S <-> adenosine 3',5'-bisphosphate: C10H11N5O10P2 + H+: H + psychosine sulfate: C24H47NO10S  (CCO-CYTOSOL)

2561. 3'-phosphoadenylyl-sulfate:glycolithocholate sulfotransferase (RXN-8729)
   glycolithocholate: C26H42NO4 + phosphoadenosine-5'-phosphosulfate: C10H11N5O13P2S <-> adenosine 3',5'-bisphosphate: C10H11N5O10P2 + H+: H + glycolithocholate-3-sulfate: C26H41NO7S  (CCO-CYTOSOL)

2562. 3'-Phosphoadenylylsulfate:phenolic-steroid sulfotransferase (STEROID-SULFOTRANSFERASE-RXN)
   a phenolic steroid: C18H24O + phosphoadenosine-5'-phosphosulfate: C10H11N5O13P2S <-> adenosine 3',5'-bisphosphate: C10H11N5O10P2 + H+: H + steroid O sulfate: C18H23O4S  (CCO-CYTOSOL)

2563. 3'-Phosphoadenylylsulfate:L-tyrosine-methyl-ester sulfotransferase (TYROSINE-ESTER-SULFOTRANSFERASE-RXN)
   L-tyrosine-methyl-ester: C10H13NO3 + phosphoadenosine-5'-phosphosulfate: C10H11N5O13P2S <-> adenosine 3',5'-bisphosphate: C10H11N5O10P2 + H+: H + L-tyrosine methyl ester 4-sulfate: C10H12NO6S  (CCO-CYTOSOL)

2564. 11-CIS-RETINYL-PALMITATE-HYDROLASE-RXN (_11-CIS-RETINYL-PALMITATE-HYDROLASE-RXN)
   H2O: H2O + 11-cis-Retinyl palmitate: C36H60O2 <-> H+: H + palmitate: C16H31O2 + 11-cis-retinol: C20H30O  (CCO-CYTOSOL)

2565. RETINOL-ISOMERASE-RXN
   retinol: C20H30O <-> 11-cis-retinol: C20H30O  (CCO-CYTOSOL)

2566. 3.1.1.64-RXN (_3.1.1.64-RXN)
   H2O: H2O + retinol-palmitate: C36H60O2 <-> H+: H + palmitate: C16H31O2 + retinol: C20H30O  (CCO-CYTOSOL)

2567. retinyl ester hydrolase (RETINYL-PALMITATE-ESTERASE-RXN)
   H2O: H2O + retinol-palmitate: C36H60O2 <-> H+: H + palmitate: C16H31O2 + retinol: C20H30O  (CCO-CYTOSOL)

2568. 3.1.2.22-RXN (_3.1.2.22-RXN)
   a palmitoyl protein: + H2O: H2O <-> palmitate: C16H31O2 + a protein:  (CCO-CYTOSOL)

2569. RXN0-5194
   S-adenosyl-L-methionine: C15H23N6O5S + a protein: <-> a methylated protein:  (CCO-CYTOSOL)

2570. L-arginyl-tRNA:protein arginyltransferase (ARGINYLTRANSFERASE-RXN)
   a protein: + L-arginyl-tRNAarg: C6H15N4OtRNAarg <-> a protein L-arginine: C7H13N5O2Protein2 + tRNAarg:  (CCO-CYTOSOL)